ecModel (SysBioChalmers/EnzymeConstrained_humanModels): Keratan sulfate biosynthesis (part 2 of 2)
Organism: Homo sapiens
279 reactions and 18 genes.

143. (No5)
   0.0015694 prot_Q9C0J1 [extracellular] + pmet_HMR_7344 [Golgi apparatus] -> H+ [Golgi apparatus] + keratan sulfate I biosynthesis, precursor 10 [Golgi apparatus] + UDP [Golgi apparatus]
   Genes: B3GNT4

144. (No6)
   0.00029869 prot_Q7Z7M8 [extracellular] + pmet_HMR_7344 [Golgi apparatus] -> H+ [Golgi apparatus] + keratan sulfate I biosynthesis, precursor 10 [Golgi apparatus] + UDP [Golgi apparatus]
   Genes: B3GNT8

145. (No7)
   0.0015694 prot_Q9Y2A9 [extracellular] + pmet_HMR_7344 [Golgi apparatus] -> H+ [Golgi apparatus] + keratan sulfate I biosynthesis, precursor 10 [Golgi apparatus] + UDP [Golgi apparatus]
   Genes: B3GNT3

146. (No2)
   5.4616e-08 prot_O60909 [extracellular] + pmet_HMR_7343 [Golgi apparatus] -> H+ [Golgi apparatus] + keratan sulfate I biosynthesis, precursor 9 [Golgi apparatus] + UDP [Golgi apparatus]
   Genes: B4GALT2

147. (No3)
   5.4616e-08 prot_O43286 [extracellular] + pmet_HMR_7343 [Golgi apparatus] -> H+ [Golgi apparatus] + keratan sulfate I biosynthesis, precursor 9 [Golgi apparatus] + UDP [Golgi apparatus]
   Genes: B4GALT5

148. (No4)
   5.4616e-08 prot_O60512 [extracellular] + pmet_HMR_7343 [Golgi apparatus] -> H+ [Golgi apparatus] + keratan sulfate I biosynthesis, precursor 9 [Golgi apparatus] + UDP [Golgi apparatus]
   Genes: B4GALT3

149. (No2)
   0.0015694 prot_Q9NY97 [extracellular] + pmet_HMR_7341 [Golgi apparatus] -> H+ [Golgi apparatus] + keratan sulfate I biosynthesis, precursor 7 [Golgi apparatus] + UDP [Golgi apparatus]
   Genes: B3GNT2

150. (No3)
   0.00029869 prot_O43505 [extracellular] + pmet_HMR_7341 [Golgi apparatus] -> H+ [Golgi apparatus] + keratan sulfate I biosynthesis, precursor 7 [Golgi apparatus] + UDP [Golgi apparatus]
   Genes: B4GAT1

151. (No4)
   0.00029869 prot_Q67FW5 [extracellular] + pmet_HMR_7341 [Golgi apparatus] -> H+ [Golgi apparatus] + keratan sulfate I biosynthesis, precursor 7 [Golgi apparatus] + UDP [Golgi apparatus]
   Genes: QTGAL

152. (No5)
   0.0015694 prot_Q9C0J1 [extracellular] + pmet_HMR_7341 [Golgi apparatus] -> H+ [Golgi apparatus] + keratan sulfate I biosynthesis, precursor 7 [Golgi apparatus] + UDP [Golgi apparatus]
   Genes: B3GNT4

153. (No6)
   0.00029869 prot_Q7Z7M8 [extracellular] + pmet_HMR_7341 [Golgi apparatus] -> H+ [Golgi apparatus] + keratan sulfate I biosynthesis, precursor 7 [Golgi apparatus] + UDP [Golgi apparatus]
   Genes: B3GNT8

154. (No7)
   0.0015694 prot_Q9Y2A9 [extracellular] + pmet_HMR_7341 [Golgi apparatus] -> H+ [Golgi apparatus] + keratan sulfate I biosynthesis, precursor 7 [Golgi apparatus] + UDP [Golgi apparatus]
   Genes: B3GNT3

155. (No2)
   5.4616e-08 prot_O60909 [extracellular] + pmet_HMR_7340 [Golgi apparatus] -> H+ [Golgi apparatus] + keratan sulfate I biosynthesis, precursor 6 [Golgi apparatus] + UDP [Golgi apparatus]
   Genes: B4GALT2

156. (No3)
   5.4616e-08 prot_O43286 [extracellular] + pmet_HMR_7340 [Golgi apparatus] -> H+ [Golgi apparatus] + keratan sulfate I biosynthesis, precursor 6 [Golgi apparatus] + UDP [Golgi apparatus]
   Genes: B4GALT5

157. (No4)
   5.4616e-08 prot_O60512 [extracellular] + pmet_HMR_7340 [Golgi apparatus] -> H+ [Golgi apparatus] + keratan sulfate I biosynthesis, precursor 6 [Golgi apparatus] + UDP [Golgi apparatus]
   Genes: B4GALT3

158. (No2)
   0.0015694 prot_Q9NY97 [extracellular] + pmet_HMR_7338 [Golgi apparatus] -> H+ [Golgi apparatus] + keratan sulfate I biosynthesis, precursor 4 [Golgi apparatus] + UDP [Golgi apparatus]
   Genes: B3GNT2

159. (No3)
   0.00029869 prot_O43505 [extracellular] + pmet_HMR_7338 [Golgi apparatus] -> H+ [Golgi apparatus] + keratan sulfate I biosynthesis, precursor 4 [Golgi apparatus] + UDP [Golgi apparatus]
   Genes: B4GAT1

160. (No4)
   0.00029869 prot_Q67FW5 [extracellular] + pmet_HMR_7338 [Golgi apparatus] -> H+ [Golgi apparatus] + keratan sulfate I biosynthesis, precursor 4 [Golgi apparatus] + UDP [Golgi apparatus]
   Genes: QTGAL

161. (No5)
   0.0015694 prot_Q9C0J1 [extracellular] + pmet_HMR_7338 [Golgi apparatus] -> H+ [Golgi apparatus] + keratan sulfate I biosynthesis, precursor 4 [Golgi apparatus] + UDP [Golgi apparatus]
   Genes: B3GNT4

162. (No6)
   0.00029869 prot_Q7Z7M8 [extracellular] + pmet_HMR_7338 [Golgi apparatus] -> H+ [Golgi apparatus] + keratan sulfate I biosynthesis, precursor 4 [Golgi apparatus] + UDP [Golgi apparatus]
   Genes: B3GNT8

163. (No7)
   0.0015694 prot_Q9Y2A9 [extracellular] + pmet_HMR_7338 [Golgi apparatus] -> H+ [Golgi apparatus] + keratan sulfate I biosynthesis, precursor 4 [Golgi apparatus] + UDP [Golgi apparatus]
   Genes: B3GNT3

164. (No2)
   5.4616e-08 prot_O60909 [extracellular] + pmet_HMR_7337 [Golgi apparatus] -> H+ [Golgi apparatus] + keratan sulfate I biosynthesis, precursor 3 [Golgi apparatus] + UDP [Golgi apparatus]
   Genes: B4GALT2

165. (No3)
   5.4616e-08 prot_O43286 [extracellular] + pmet_HMR_7337 [Golgi apparatus] -> H+ [Golgi apparatus] + keratan sulfate I biosynthesis, precursor 3 [Golgi apparatus] + UDP [Golgi apparatus]
   Genes: B4GALT5

166. (No4)
   5.4616e-08 prot_O60512 [extracellular] + pmet_HMR_7337 [Golgi apparatus] -> H+ [Golgi apparatus] + keratan sulfate I biosynthesis, precursor 3 [Golgi apparatus] + UDP [Golgi apparatus]
   Genes: B4GALT3

167. (No2)
   0.0015694 prot_Q9NY97 [extracellular] + pmet_HMR_7336 [Golgi apparatus] -> H+ [Golgi apparatus] + keratan sulfate I biosynthesis, precursor 2 [Golgi apparatus] + UDP [Golgi apparatus]
   Genes: B3GNT2

168. (No3)
   0.00029869 prot_O43505 [extracellular] + pmet_HMR_7336 [Golgi apparatus] -> H+ [Golgi apparatus] + keratan sulfate I biosynthesis, precursor 2 [Golgi apparatus] + UDP [Golgi apparatus]
   Genes: B4GAT1

169. (No4)
   0.00029869 prot_Q67FW5 [extracellular] + pmet_HMR_7336 [Golgi apparatus] -> H+ [Golgi apparatus] + keratan sulfate I biosynthesis, precursor 2 [Golgi apparatus] + UDP [Golgi apparatus]
   Genes: QTGAL

170. (No5)
   0.0015694 prot_Q9C0J1 [extracellular] + pmet_HMR_7336 [Golgi apparatus] -> H+ [Golgi apparatus] + keratan sulfate I biosynthesis, precursor 2 [Golgi apparatus] + UDP [Golgi apparatus]
   Genes: B3GNT4

171. (No6)
   0.00029869 prot_Q7Z7M8 [extracellular] + pmet_HMR_7336 [Golgi apparatus] -> H+ [Golgi apparatus] + keratan sulfate I biosynthesis, precursor 2 [Golgi apparatus] + UDP [Golgi apparatus]
   Genes: B3GNT8

172. (No7)
   0.0015694 prot_Q9Y2A9 [extracellular] + pmet_HMR_7336 [Golgi apparatus] -> H+ [Golgi apparatus] + keratan sulfate I biosynthesis, precursor 2 [Golgi apparatus] + UDP [Golgi apparatus]
   Genes: B3GNT3

173. (No2)
   pmet_HMR_7335 [Golgi apparatus] + 8.6806e-06 prot_Q11203 [extracellular] -> CMP [Golgi apparatus] + H+ [Golgi apparatus] + keratan sulfate I biosynthesis, precursor 1 [Golgi apparatus]
   Genes: ST3GAL3

174. (arm)
   CMP-N-acetylneuraminate + core 2 -> pmet_HMR_7442  (Golgi apparatus)
   Genes: ST3GAL1 or ST3GAL4 or ST3GAL2

175. (No1)
   8.6806e-06 prot_Q11201 [extracellular] + pmet_HMR_7442 [Golgi apparatus] -> CMP [Golgi apparatus] + H+ [Golgi apparatus] + keratan sulfate II biosynthesis, precursor 1 [Golgi apparatus]
   Genes: ST3GAL1

176. (arm)
   keratan sulfate II biosynthesis, precursor 1 + UDP-galactose -> pmet_HMR_7443  (Golgi apparatus)
   Genes: B4GALT1 or B4GALT2 or B4GALT5 or B4GALT3

177. (No1)
   5.4616e-08 prot_P15291 [extracellular] + pmet_HMR_7443 [Golgi apparatus] -> H+ [Golgi apparatus] + keratan sulfate II biosynthesis, precursor 2 [Golgi apparatus] + UDP [Golgi apparatus]
   Genes: B4GALT1

178. (arm)
   keratan sulfate II biosynthesis, precursor 2 + UDP-N-acetylglucosamine -> pmet_HMR_7444  (Golgi apparatus)
   Genes: B3GNT7 or B3GNT2 or B4GAT1 or QTGAL or B3GNT4 or B3GNT8 or B3GNT3

179. (No1)
   0.00029869 prot_Q8NFL0 [extracellular] + pmet_HMR_7444 [Golgi apparatus] -> H+ [Golgi apparatus] + keratan sulfate II biosynthesis, precursor 3 [Golgi apparatus] + UDP [Golgi apparatus]
   Genes: B3GNT7

180. (arm)
   keratan sulfate II biosynthesis, precursor 3 + UDP-galactose -> pmet_HMR_7445  (Golgi apparatus)
   Genes: B4GALT1 or B4GALT2 or B4GALT5 or B4GALT3

181. (No1)
   5.4616e-08 prot_P15291 [extracellular] + pmet_HMR_7445 [Golgi apparatus] -> H+ [Golgi apparatus] + keratan sulfate II biosynthesis, precursor 4 [Golgi apparatus] + UDP [Golgi apparatus]
   Genes: B4GALT1

182. (arm)
   keratan sulfate II biosynthesis, precursor 4 + UDP-N-acetylglucosamine -> pmet_HMR_7446  (Golgi apparatus)
   Genes: B3GNT7 or B3GNT2 or B4GAT1 or QTGAL or B3GNT4 or B3GNT8 or B3GNT3

183. (No1)
   0.00029869 prot_Q8NFL0 [extracellular] + pmet_HMR_7446 [Golgi apparatus] -> H+ [Golgi apparatus] + keratan sulfate II biosynthesis, precursor 5 [Golgi apparatus] + UDP [Golgi apparatus]
   Genes: B3GNT7

184. (No1)
   keratan sulfate II biosynthesis, precursor 5 [Golgi apparatus] + PAPS [Golgi apparatus] + 0.00053419 prot_Q8NCG5 [extracellular] -> H+ [Golgi apparatus] + keratan sulfate II biosynthesis, precursor 6 [Golgi apparatus] + PAP [Golgi apparatus]
   Genes: CHST4

185. (arm)
   keratan sulfate II biosynthesis, precursor 6 + UDP-galactose -> pmet_HMR_7448  (Golgi apparatus)
   Genes: B4GALT1 or B4GALT2 or B4GALT5 or B4GALT3

186. (No1)
   5.4616e-08 prot_P15291 [extracellular] + pmet_HMR_7448 [Golgi apparatus] -> H+ [Golgi apparatus] + keratan sulfate II biosynthesis, precursor 7 [Golgi apparatus] + UDP [Golgi apparatus]
   Genes: B4GALT1

187. (arm)
   keratan sulfate II biosynthesis, precursor 7 + UDP-N-acetylglucosamine -> pmet_HMR_7449  (Golgi apparatus)
   Genes: B3GNT7 or B3GNT2 or B4GAT1 or QTGAL or B3GNT4 or B3GNT8 or B3GNT3

188. (No1)
   0.00029869 prot_Q8NFL0 [extracellular] + pmet_HMR_7449 [Golgi apparatus] -> H+ [Golgi apparatus] + keratan sulfate II biosynthesis, precursor 8 [Golgi apparatus] + UDP [Golgi apparatus]
   Genes: B3GNT7

189. (No1)
   keratan sulfate II biosynthesis, precursor 8 [Golgi apparatus] + PAPS [Golgi apparatus] + 0.00053419 prot_Q8NCG5 [extracellular] -> H+ [Golgi apparatus] + keratan sulfate II biosynthesis, precursor 9 [Golgi apparatus] + PAP [Golgi apparatus]
   Genes: CHST4

190. (arm)
   keratan sulfate II biosynthesis, precursor 9 + UDP-galactose -> pmet_HMR_7451  (Golgi apparatus)
   Genes: B4GALT1 or B4GALT2 or B4GALT5 or B4GALT3

191. (No1)
   5.4616e-08 prot_P15291 [extracellular] + pmet_HMR_7451 [Golgi apparatus] -> H+ [Golgi apparatus] + keratan sulfate II biosynthesis, precursor 10 [Golgi apparatus] + UDP [Golgi apparatus]
   Genes: B4GALT1

192. (arm)
   keratan sulfate II biosynthesis, precursor 10 + PAPS -> pmet_HMR_7452  (Golgi apparatus)
   Genes: CHST3 or CHST7

193. (No1)
   1.0769 prot_Q7LGC8 [extracellular] + pmet_HMR_7452 [Golgi apparatus] -> H+ [Golgi apparatus] + keratan sulfate II (core 2-linked) [Golgi apparatus] + PAP [Golgi apparatus]
   Genes: CHST3

194. (No2)
   1.0769 prot_Q9NS84 [extracellular] + pmet_HMR_7452 [Golgi apparatus] -> H+ [Golgi apparatus] + keratan sulfate II (core 2-linked) [Golgi apparatus] + PAP [Golgi apparatus]
   Genes: CHST7

195. (No2)
   5.4616e-08 prot_O60909 [extracellular] + pmet_HMR_7451 [Golgi apparatus] -> H+ [Golgi apparatus] + keratan sulfate II biosynthesis, precursor 10 [Golgi apparatus] + UDP [Golgi apparatus]
   Genes: B4GALT2

196. (No3)
   5.4616e-08 prot_O43286 [extracellular] + pmet_HMR_7451 [Golgi apparatus] -> H+ [Golgi apparatus] + keratan sulfate II biosynthesis, precursor 10 [Golgi apparatus] + UDP [Golgi apparatus]
   Genes: B4GALT5

197. (No4)
   5.4616e-08 prot_O60512 [extracellular] + pmet_HMR_7451 [Golgi apparatus] -> H+ [Golgi apparatus] + keratan sulfate II biosynthesis, precursor 10 [Golgi apparatus] + UDP [Golgi apparatus]
   Genes: B4GALT3

198. (No2)
   0.0015694 prot_Q9NY97 [extracellular] + pmet_HMR_7449 [Golgi apparatus] -> H+ [Golgi apparatus] + keratan sulfate II biosynthesis, precursor 8 [Golgi apparatus] + UDP [Golgi apparatus]
   Genes: B3GNT2

199. (No3)
   0.00029869 prot_O43505 [extracellular] + pmet_HMR_7449 [Golgi apparatus] -> H+ [Golgi apparatus] + keratan sulfate II biosynthesis, precursor 8 [Golgi apparatus] + UDP [Golgi apparatus]
   Genes: B4GAT1

200. (No4)
   0.00029869 prot_Q67FW5 [extracellular] + pmet_HMR_7449 [Golgi apparatus] -> H+ [Golgi apparatus] + keratan sulfate II biosynthesis, precursor 8 [Golgi apparatus] + UDP [Golgi apparatus]
   Genes: QTGAL

201. (No5)
   0.0015694 prot_Q9C0J1 [extracellular] + pmet_HMR_7449 [Golgi apparatus] -> H+ [Golgi apparatus] + keratan sulfate II biosynthesis, precursor 8 [Golgi apparatus] + UDP [Golgi apparatus]
   Genes: B3GNT4

202. (No6)
   0.00029869 prot_Q7Z7M8 [extracellular] + pmet_HMR_7449 [Golgi apparatus] -> H+ [Golgi apparatus] + keratan sulfate II biosynthesis, precursor 8 [Golgi apparatus] + UDP [Golgi apparatus]
   Genes: B3GNT8

203. (No7)
   0.0015694 prot_Q9Y2A9 [extracellular] + pmet_HMR_7449 [Golgi apparatus] -> H+ [Golgi apparatus] + keratan sulfate II biosynthesis, precursor 8 [Golgi apparatus] + UDP [Golgi apparatus]
   Genes: B3GNT3

204. (No2)
   5.4616e-08 prot_O60909 [extracellular] + pmet_HMR_7448 [Golgi apparatus] -> H+ [Golgi apparatus] + keratan sulfate II biosynthesis, precursor 7 [Golgi apparatus] + UDP [Golgi apparatus]
   Genes: B4GALT2

205. (No3)
   5.4616e-08 prot_O43286 [extracellular] + pmet_HMR_7448 [Golgi apparatus] -> H+ [Golgi apparatus] + keratan sulfate II biosynthesis, precursor 7 [Golgi apparatus] + UDP [Golgi apparatus]
   Genes: B4GALT5

206. (No4)
   5.4616e-08 prot_O60512 [extracellular] + pmet_HMR_7448 [Golgi apparatus] -> H+ [Golgi apparatus] + keratan sulfate II biosynthesis, precursor 7 [Golgi apparatus] + UDP [Golgi apparatus]
   Genes: B4GALT3

207. (No2)
   0.0015694 prot_Q9NY97 [extracellular] + pmet_HMR_7446 [Golgi apparatus] -> H+ [Golgi apparatus] + keratan sulfate II biosynthesis, precursor 5 [Golgi apparatus] + UDP [Golgi apparatus]
   Genes: B3GNT2

208. (No3)
   0.00029869 prot_O43505 [extracellular] + pmet_HMR_7446 [Golgi apparatus] -> H+ [Golgi apparatus] + keratan sulfate II biosynthesis, precursor 5 [Golgi apparatus] + UDP [Golgi apparatus]
   Genes: B4GAT1

209. (No4)
   0.00029869 prot_Q67FW5 [extracellular] + pmet_HMR_7446 [Golgi apparatus] -> H+ [Golgi apparatus] + keratan sulfate II biosynthesis, precursor 5 [Golgi apparatus] + UDP [Golgi apparatus]
   Genes: QTGAL

210. (No5)
   0.0015694 prot_Q9C0J1 [extracellular] + pmet_HMR_7446 [Golgi apparatus] -> H+ [Golgi apparatus] + keratan sulfate II biosynthesis, precursor 5 [Golgi apparatus] + UDP [Golgi apparatus]
   Genes: B3GNT4

211. (No6)
   0.00029869 prot_Q7Z7M8 [extracellular] + pmet_HMR_7446 [Golgi apparatus] -> H+ [Golgi apparatus] + keratan sulfate II biosynthesis, precursor 5 [Golgi apparatus] + UDP [Golgi apparatus]
   Genes: B3GNT8

212. (No7)
   0.0015694 prot_Q9Y2A9 [extracellular] + pmet_HMR_7446 [Golgi apparatus] -> H+ [Golgi apparatus] + keratan sulfate II biosynthesis, precursor 5 [Golgi apparatus] + UDP [Golgi apparatus]
   Genes: B3GNT3

213. (No2)
   5.4616e-08 prot_O60909 [extracellular] + pmet_HMR_7445 [Golgi apparatus] -> H+ [Golgi apparatus] + keratan sulfate II biosynthesis, precursor 4 [Golgi apparatus] + UDP [Golgi apparatus]
   Genes: B4GALT2

214. (No3)
   5.4616e-08 prot_O43286 [extracellular] + pmet_HMR_7445 [Golgi apparatus] -> H+ [Golgi apparatus] + keratan sulfate II biosynthesis, precursor 4 [Golgi apparatus] + UDP [Golgi apparatus]
   Genes: B4GALT5

215. (No4)
   5.4616e-08 prot_O60512 [extracellular] + pmet_HMR_7445 [Golgi apparatus] -> H+ [Golgi apparatus] + keratan sulfate II biosynthesis, precursor 4 [Golgi apparatus] + UDP [Golgi apparatus]
   Genes: B4GALT3

216. (No2)
   0.0015694 prot_Q9NY97 [extracellular] + pmet_HMR_7444 [Golgi apparatus] -> H+ [Golgi apparatus] + keratan sulfate II biosynthesis, precursor 3 [Golgi apparatus] + UDP [Golgi apparatus]
   Genes: B3GNT2

217. (No3)
   0.00029869 prot_O43505 [extracellular] + pmet_HMR_7444 [Golgi apparatus] -> H+ [Golgi apparatus] + keratan sulfate II biosynthesis, precursor 3 [Golgi apparatus] + UDP [Golgi apparatus]
   Genes: B4GAT1

218. (No4)
   0.00029869 prot_Q67FW5 [extracellular] + pmet_HMR_7444 [Golgi apparatus] -> H+ [Golgi apparatus] + keratan sulfate II biosynthesis, precursor 3 [Golgi apparatus] + UDP [Golgi apparatus]
   Genes: QTGAL

219. (No5)
   0.0015694 prot_Q9C0J1 [extracellular] + pmet_HMR_7444 [Golgi apparatus] -> H+ [Golgi apparatus] + keratan sulfate II biosynthesis, precursor 3 [Golgi apparatus] + UDP [Golgi apparatus]
   Genes: B3GNT4

220. (No6)
   0.00029869 prot_Q7Z7M8 [extracellular] + pmet_HMR_7444 [Golgi apparatus] -> H+ [Golgi apparatus] + keratan sulfate II biosynthesis, precursor 3 [Golgi apparatus] + UDP [Golgi apparatus]
   Genes: B3GNT8

221. (No7)
   0.0015694 prot_Q9Y2A9 [extracellular] + pmet_HMR_7444 [Golgi apparatus] -> H+ [Golgi apparatus] + keratan sulfate II biosynthesis, precursor 3 [Golgi apparatus] + UDP [Golgi apparatus]
   Genes: B3GNT3

222. (No2)
   5.4616e-08 prot_O60909 [extracellular] + pmet_HMR_7443 [Golgi apparatus] -> H+ [Golgi apparatus] + keratan sulfate II biosynthesis, precursor 2 [Golgi apparatus] + UDP [Golgi apparatus]
   Genes: B4GALT2

223. (No3)
   5.4616e-08 prot_O43286 [extracellular] + pmet_HMR_7443 [Golgi apparatus] -> H+ [Golgi apparatus] + keratan sulfate II biosynthesis, precursor 2 [Golgi apparatus] + UDP [Golgi apparatus]
   Genes: B4GALT5

224. (No4)
   5.4616e-08 prot_O60512 [extracellular] + pmet_HMR_7443 [Golgi apparatus] -> H+ [Golgi apparatus] + keratan sulfate II biosynthesis, precursor 2 [Golgi apparatus] + UDP [Golgi apparatus]
   Genes: B4GALT3

225. (No2)
   0.00047081 prot_Q11206 [extracellular] + pmet_HMR_7442 [Golgi apparatus] -> CMP [Golgi apparatus] + H+ [Golgi apparatus] + keratan sulfate II biosynthesis, precursor 1 [Golgi apparatus]
   Genes: ST3GAL4

226. (No3)
   8.6806e-06 prot_Q16842 [extracellular] + pmet_HMR_7442 [Golgi apparatus] -> CMP [Golgi apparatus] + H+ [Golgi apparatus] + keratan sulfate II biosynthesis, precursor 1 [Golgi apparatus]
   Genes: ST3GAL2

227. (arm)
   core 4 + 2 UDP-galactose -> pmet_HMR_7471  (Golgi apparatus)
   Genes: B4GALT1 or B4GALT2 or B4GALT5 or B4GALT3

228. (No1)
   1.0923e-07 prot_P15291 [extracellular] + pmet_HMR_7471 [Golgi apparatus] -> 2 H+ [Golgi apparatus] + keratan sulfate II (core 4-linked), biosynthesis, precursor 1 [Golgi apparatus] + 2 UDP [Golgi apparatus]
   Genes: B4GALT1

229. (arm)
   CMP-N-acetylneuraminate + keratan sulfate II (core 4-linked), biosynthesis, precursor 1 -> pmet_HMR_7472  (Golgi apparatus)
   Genes: ST3GAL1 or ST3GAL4 or ST3GAL2

230. (No1)
   8.6806e-06 prot_Q11201 [extracellular] + pmet_HMR_7472 [Golgi apparatus] -> CMP [Golgi apparatus] + H+ [Golgi apparatus] + keratan sulfate II (core 4-linked), biosynthesis, precursor 2 [Golgi apparatus]
   Genes: ST3GAL1

231. (arm)
   keratan sulfate II (core 4-linked), biosynthesis, precursor 2 + UDP-N-acetylglucosamine -> pmet_HMR_7473  (Golgi apparatus)
   Genes: B3GNT7 or B3GNT2 or B4GAT1 or QTGAL or B3GNT4 or B3GNT8 or B3GNT3

232. (No1)
   0.00029869 prot_Q8NFL0 [extracellular] + pmet_HMR_7473 [Golgi apparatus] -> H+ [Golgi apparatus] + keratan sulfate II (core 4-linked), biosynthesis, precursor 3 [Golgi apparatus] + UDP [Golgi apparatus]
   Genes: B3GNT7

233. (arm)
   keratan sulfate II (core 4-linked), biosynthesis, precursor 3 + UDP-galactose -> pmet_HMR_7474  (Golgi apparatus)
   Genes: B4GALT1 or B4GALT2 or B4GALT5 or B4GALT3

234. (No1)
   5.4616e-08 prot_P15291 [extracellular] + pmet_HMR_7474 [Golgi apparatus] -> H+ [Golgi apparatus] + keratan sulfate II (core 4-linked), biosynthesis, precursor 4 [Golgi apparatus] + UDP [Golgi apparatus]
   Genes: B4GALT1

235. (arm)
   keratan sulfate II (core 4-linked), biosynthesis, precursor 4 + UDP-N-acetylglucosamine -> pmet_HMR_7475  (Golgi apparatus)
   Genes: B3GNT7 or B3GNT2 or B4GAT1 or QTGAL or B3GNT4 or B3GNT8 or B3GNT3

236. (No1)
   0.00029869 prot_Q8NFL0 [extracellular] + pmet_HMR_7475 [Golgi apparatus] -> H+ [Golgi apparatus] + keratan sulfate II (core 4-linked), biosynthesis, precursor 5 [Golgi apparatus] + UDP [Golgi apparatus]
   Genes: B3GNT7

237. (No1)
   keratan sulfate II (core 4-linked), biosynthesis, precursor 5 [Golgi apparatus] + PAPS [Golgi apparatus] + 0.00053419 prot_Q8NCG5 [extracellular] -> H+ [Golgi apparatus] + keratan sulfate II (core 4-linked), biosynthesis, precursor 6 [Golgi apparatus] + PAP [Golgi apparatus]
   Genes: CHST4

238. (arm)
   keratan sulfate II (core 4-linked), biosynthesis, precursor 6 + UDP-galactose -> pmet_HMR_7477  (Golgi apparatus)
   Genes: B4GALT1 or B4GALT2 or B4GALT5 or B4GALT3

239. (No1)
   5.4616e-08 prot_P15291 [extracellular] + pmet_HMR_7477 [Golgi apparatus] -> H+ [Golgi apparatus] + keratan sulfate II (core 4-linked), biosynthesis, precursor 7 [Golgi apparatus] + UDP [Golgi apparatus]
   Genes: B4GALT1

240. (arm)
   keratan sulfate II (core 4-linked), biosynthesis, precursor 7 + UDP-N-acetylglucosamine -> pmet_HMR_7478  (Golgi apparatus)
   Genes: B3GNT7 or B3GNT2 or B4GAT1 or QTGAL or B3GNT4 or B3GNT8 or B3GNT3

241. (No1)
   0.00029869 prot_Q8NFL0 [extracellular] + pmet_HMR_7478 [Golgi apparatus] -> H+ [Golgi apparatus] + keratan sulfate II (core 4-linked), biosynthesis, precursor 8 [Golgi apparatus] + UDP [Golgi apparatus]
   Genes: B3GNT7

242. (No1)
   keratan sulfate II (core 4-linked), biosynthesis, precursor 8 [Golgi apparatus] + PAPS [Golgi apparatus] + 0.00053419 prot_Q8NCG5 [extracellular] -> H+ [Golgi apparatus] + keratan sulfate II (core 4-linked), biosynthesis, precursor 9 [Golgi apparatus] + PAP [Golgi apparatus]
   Genes: CHST4

243. (arm)
   keratan sulfate II (core 4-linked), biosynthesis, precursor 9 + UDP-galactose -> pmet_HMR_7480  (Golgi apparatus)
   Genes: B4GALT1 or B4GALT2 or B4GALT5 or B4GALT3

244. (No1)
   5.4616e-08 prot_P15291 [extracellular] + pmet_HMR_7480 [Golgi apparatus] -> H+ [Golgi apparatus] + keratan sulfate II (core 4-linked), biosynthesis, precursor 10 [Golgi apparatus] + UDP [Golgi apparatus]
   Genes: B4GALT1

245. (arm)
   keratan sulfate II (core 4-linked), biosynthesis, precursor 10 + PAPS -> pmet_HMR_7481  (Golgi apparatus)
   Genes: CHST3 or CHST7

246. (No1)
   1.0769 prot_Q7LGC8 [extracellular] + pmet_HMR_7481 [Golgi apparatus] -> H+ [Golgi apparatus] + keratan sulfate II (core 4-linked) [Golgi apparatus] + PAP [Golgi apparatus]
   Genes: CHST3

247. (No2)
   1.0769 prot_Q9NS84 [extracellular] + pmet_HMR_7481 [Golgi apparatus] -> H+ [Golgi apparatus] + keratan sulfate II (core 4-linked) [Golgi apparatus] + PAP [Golgi apparatus]
   Genes: CHST7

248. (No2)
   5.4616e-08 prot_O60909 [extracellular] + pmet_HMR_7480 [Golgi apparatus] -> H+ [Golgi apparatus] + keratan sulfate II (core 4-linked), biosynthesis, precursor 10 [Golgi apparatus] + UDP [Golgi apparatus]
   Genes: B4GALT2

249. (No3)
   5.4616e-08 prot_O43286 [extracellular] + pmet_HMR_7480 [Golgi apparatus] -> H+ [Golgi apparatus] + keratan sulfate II (core 4-linked), biosynthesis, precursor 10 [Golgi apparatus] + UDP [Golgi apparatus]
   Genes: B4GALT5

250. (No4)
   5.4616e-08 prot_O60512 [extracellular] + pmet_HMR_7480 [Golgi apparatus] -> H+ [Golgi apparatus] + keratan sulfate II (core 4-linked), biosynthesis, precursor 10 [Golgi apparatus] + UDP [Golgi apparatus]
   Genes: B4GALT3

251. (No2)
   0.0015694 prot_Q9NY97 [extracellular] + pmet_HMR_7478 [Golgi apparatus] -> H+ [Golgi apparatus] + keratan sulfate II (core 4-linked), biosynthesis, precursor 8 [Golgi apparatus] + UDP [Golgi apparatus]
   Genes: B3GNT2

252. (No3)
   0.00029869 prot_O43505 [extracellular] + pmet_HMR_7478 [Golgi apparatus] -> H+ [Golgi apparatus] + keratan sulfate II (core 4-linked), biosynthesis, precursor 8 [Golgi apparatus] + UDP [Golgi apparatus]
   Genes: B4GAT1

253. (No4)
   0.00029869 prot_Q67FW5 [extracellular] + pmet_HMR_7478 [Golgi apparatus] -> H+ [Golgi apparatus] + keratan sulfate II (core 4-linked), biosynthesis, precursor 8 [Golgi apparatus] + UDP [Golgi apparatus]
   Genes: QTGAL

254. (No5)
   0.0015694 prot_Q9C0J1 [extracellular] + pmet_HMR_7478 [Golgi apparatus] -> H+ [Golgi apparatus] + keratan sulfate II (core 4-linked), biosynthesis, precursor 8 [Golgi apparatus] + UDP [Golgi apparatus]
   Genes: B3GNT4

255. (No6)
   0.00029869 prot_Q7Z7M8 [extracellular] + pmet_HMR_7478 [Golgi apparatus] -> H+ [Golgi apparatus] + keratan sulfate II (core 4-linked), biosynthesis, precursor 8 [Golgi apparatus] + UDP [Golgi apparatus]
   Genes: B3GNT8

256. (No7)
   0.0015694 prot_Q9Y2A9 [extracellular] + pmet_HMR_7478 [Golgi apparatus] -> H+ [Golgi apparatus] + keratan sulfate II (core 4-linked), biosynthesis, precursor 8 [Golgi apparatus] + UDP [Golgi apparatus]
   Genes: B3GNT3

257. (No2)
   5.4616e-08 prot_O60909 [extracellular] + pmet_HMR_7477 [Golgi apparatus] -> H+ [Golgi apparatus] + keratan sulfate II (core 4-linked), biosynthesis, precursor 7 [Golgi apparatus] + UDP [Golgi apparatus]
   Genes: B4GALT2

258. (No3)
   5.4616e-08 prot_O43286 [extracellular] + pmet_HMR_7477 [Golgi apparatus] -> H+ [Golgi apparatus] + keratan sulfate II (core 4-linked), biosynthesis, precursor 7 [Golgi apparatus] + UDP [Golgi apparatus]
   Genes: B4GALT5

259. (No4)
   5.4616e-08 prot_O60512 [extracellular] + pmet_HMR_7477 [Golgi apparatus] -> H+ [Golgi apparatus] + keratan sulfate II (core 4-linked), biosynthesis, precursor 7 [Golgi apparatus] + UDP [Golgi apparatus]
   Genes: B4GALT3

260. (No2)
   0.0015694 prot_Q9NY97 [extracellular] + pmet_HMR_7475 [Golgi apparatus] -> H+ [Golgi apparatus] + keratan sulfate II (core 4-linked), biosynthesis, precursor 5 [Golgi apparatus] + UDP [Golgi apparatus]
   Genes: B3GNT2

261. (No3)
   0.00029869 prot_O43505 [extracellular] + pmet_HMR_7475 [Golgi apparatus] -> H+ [Golgi apparatus] + keratan sulfate II (core 4-linked), biosynthesis, precursor 5 [Golgi apparatus] + UDP [Golgi apparatus]
   Genes: B4GAT1

262. (No4)
   0.00029869 prot_Q67FW5 [extracellular] + pmet_HMR_7475 [Golgi apparatus] -> H+ [Golgi apparatus] + keratan sulfate II (core 4-linked), biosynthesis, precursor 5 [Golgi apparatus] + UDP [Golgi apparatus]
   Genes: QTGAL

263. (No5)
   0.0015694 prot_Q9C0J1 [extracellular] + pmet_HMR_7475 [Golgi apparatus] -> H+ [Golgi apparatus] + keratan sulfate II (core 4-linked), biosynthesis, precursor 5 [Golgi apparatus] + UDP [Golgi apparatus]
   Genes: B3GNT4

264. (No6)
   0.00029869 prot_Q7Z7M8 [extracellular] + pmet_HMR_7475 [Golgi apparatus] -> H+ [Golgi apparatus] + keratan sulfate II (core 4-linked), biosynthesis, precursor 5 [Golgi apparatus] + UDP [Golgi apparatus]
   Genes: B3GNT8

265. (No7)
   0.0015694 prot_Q9Y2A9 [extracellular] + pmet_HMR_7475 [Golgi apparatus] -> H+ [Golgi apparatus] + keratan sulfate II (core 4-linked), biosynthesis, precursor 5 [Golgi apparatus] + UDP [Golgi apparatus]
   Genes: B3GNT3

266. (No2)
   5.4616e-08 prot_O60909 [extracellular] + pmet_HMR_7474 [Golgi apparatus] -> H+ [Golgi apparatus] + keratan sulfate II (core 4-linked), biosynthesis, precursor 4 [Golgi apparatus] + UDP [Golgi apparatus]
   Genes: B4GALT2

267. (No3)
   5.4616e-08 prot_O43286 [extracellular] + pmet_HMR_7474 [Golgi apparatus] -> H+ [Golgi apparatus] + keratan sulfate II (core 4-linked), biosynthesis, precursor 4 [Golgi apparatus] + UDP [Golgi apparatus]
   Genes: B4GALT5

268. (No4)
   5.4616e-08 prot_O60512 [extracellular] + pmet_HMR_7474 [Golgi apparatus] -> H+ [Golgi apparatus] + keratan sulfate II (core 4-linked), biosynthesis, precursor 4 [Golgi apparatus] + UDP [Golgi apparatus]
   Genes: B4GALT3

269. (No2)
   0.0015694 prot_Q9NY97 [extracellular] + pmet_HMR_7473 [Golgi apparatus] -> H+ [Golgi apparatus] + keratan sulfate II (core 4-linked), biosynthesis, precursor 3 [Golgi apparatus] + UDP [Golgi apparatus]
   Genes: B3GNT2

270. (No3)
   0.00029869 prot_O43505 [extracellular] + pmet_HMR_7473 [Golgi apparatus] -> H+ [Golgi apparatus] + keratan sulfate II (core 4-linked), biosynthesis, precursor 3 [Golgi apparatus] + UDP [Golgi apparatus]
   Genes: B4GAT1

271. (No4)
   0.00029869 prot_Q67FW5 [extracellular] + pmet_HMR_7473 [Golgi apparatus] -> H+ [Golgi apparatus] + keratan sulfate II (core 4-linked), biosynthesis, precursor 3 [Golgi apparatus] + UDP [Golgi apparatus]
   Genes: QTGAL

272. (No5)
   0.0015694 prot_Q9C0J1 [extracellular] + pmet_HMR_7473 [Golgi apparatus] -> H+ [Golgi apparatus] + keratan sulfate II (core 4-linked), biosynthesis, precursor 3 [Golgi apparatus] + UDP [Golgi apparatus]
   Genes: B3GNT4

273. (No6)
   0.00029869 prot_Q7Z7M8 [extracellular] + pmet_HMR_7473 [Golgi apparatus] -> H+ [Golgi apparatus] + keratan sulfate II (core 4-linked), biosynthesis, precursor 3 [Golgi apparatus] + UDP [Golgi apparatus]
   Genes: B3GNT8

274. (No7)
   0.0015694 prot_Q9Y2A9 [extracellular] + pmet_HMR_7473 [Golgi apparatus] -> H+ [Golgi apparatus] + keratan sulfate II (core 4-linked), biosynthesis, precursor 3 [Golgi apparatus] + UDP [Golgi apparatus]
   Genes: B3GNT3

275. (No2)
   0.00047081 prot_Q11206 [extracellular] + pmet_HMR_7472 [Golgi apparatus] -> CMP [Golgi apparatus] + H+ [Golgi apparatus] + keratan sulfate II (core 4-linked), biosynthesis, precursor 2 [Golgi apparatus]
   Genes: ST3GAL4

276. (No3)
   8.6806e-06 prot_Q16842 [extracellular] + pmet_HMR_7472 [Golgi apparatus] -> CMP [Golgi apparatus] + H+ [Golgi apparatus] + keratan sulfate II (core 4-linked), biosynthesis, precursor 2 [Golgi apparatus]
   Genes: ST3GAL2

277. (No2)
   1.0923e-07 prot_O60909 [extracellular] + pmet_HMR_7471 [Golgi apparatus] -> 2 H+ [Golgi apparatus] + keratan sulfate II (core 4-linked), biosynthesis, precursor 1 [Golgi apparatus] + 2 UDP [Golgi apparatus]
   Genes: B4GALT2

278. (No3)
   1.0923e-07 prot_O43286 [extracellular] + pmet_HMR_7471 [Golgi apparatus] -> 2 H+ [Golgi apparatus] + keratan sulfate II (core 4-linked), biosynthesis, precursor 1 [Golgi apparatus] + 2 UDP [Golgi apparatus]
   Genes: B4GALT5

279. (No4)
   1.0923e-07 prot_O60512 [extracellular] + pmet_HMR_7471 [Golgi apparatus] -> 2 H+ [Golgi apparatus] + keratan sulfate II (core 4-linked), biosynthesis, precursor 1 [Golgi apparatus] + 2 UDP [Golgi apparatus]
   Genes: B4GALT3